Alanine, aspartate and glutamate metabolism in an organism or community that the file does not name
Subsystem of AAA044N04 (joshamilton/Hamilton_acI_2017), a genome-scale metabolic model of an organism or community that the file does not name. It holds 6 reactions and 7 genes.
The model file names no subsystems; reactions are grouped by the subsystem or pathway that their identifiers have in BiGG, VMH, KEGG or MetaCyc, so a group may be only a fragment of its pathway.

- L-Glutamate => L-Glutamine in the cytosol. L-Glutamate:ammonia ligase (ADP-forming) (EC 6.3.1.2), encoded by AAA044N04_CDS_1487 or AAA044N04_CDS_1681.
- D-fructose-6-phosphate <=> D-Glucosamine phosphate in the cytosol. L-Glutamine:D-fructose-6-phosphate aminotransferase (hexose (EC 2.6.1.16), encoded by AAA044N04_CDS_1302.
- L-Aspartate + Citrulline <=> L-Argininosuccinate in the cytosol. L-Citrulline:L-aspartate ligase (AMP-forming) (EC 6.3.4.5), encoded by AAA044N04_CDS_2340.
- L-Argininosuccinate <=> L-Arginine + Fumarate in the cytosol. N-(L-Argininosuccinate) arginie-lyase (EC 4.3.2.1), encoded by AAA044N04_CDS_1834.
- L-Alanine <=> Pyruvate in the cytosol. L-Alanine:NAD+ oxidoreductase (deaminating) (EC 1.4.1.1), encoded by AAA044N04_CDS_1822.
- GABA <=> 4-Oxobutanoate in the cytosol. 4-Aminobutanoate:2-oxoglutarate aminotransferase (EC 2.6.1.19), encoded by AAA044N04_CDS_1461.

Genes: AAA044N04_CDS_1834, AAA044N04_CDS_1487, AAA044N04_CDS_1681, AAA044N04_CDS_1302, AAA044N04_CDS_2340, AAA044N04_CDS_1822, AAA044N04_CDS_1461